Path2Models BMID000000141093: Reactions with no subsystem (part 11 of 11)
Organism: Amycolatopsis mediterranei (strain U-32)
1150 reactions and 1431 genes.

1037. MNXR21944_i
   (12Z,15Z)-9,10-epoxyoctadeca-12,15-dienoate + H2O ⇌ (12Z,15Z)-9,10-dihydroxyoctadeca-12,15-dienoate  (intracellular)
   Genes: MetaCyc_GCZN_3384_MONOMER or MetaCyc_GCZN_3588_MONOMER or MetaCyc_GCZN_3917_MONOMER or MetaCyc_GCZN_5513_MONOMER

1038. MNXR21945_i
   H2O + (9Z,15Z)-12,13-epoxy-octadeca-9,15-dienoate ⇌ (9Z,15Z)-12,13-dihydroxyoctadeca-9,15-dienoate  (intracellular)
   Genes: MetaCyc_GCZN_3384_MONOMER or MetaCyc_GCZN_3588_MONOMER or MetaCyc_GCZN_3917_MONOMER or MetaCyc_GCZN_5513_MONOMER

1039. MNXR2316_i, EC 6.3.3.2
   (6R)-5,10-methenyltetrahydrofolate + ADP + phosphate ⇌ (6S)-5-formyltetrahydrofolate(2-) + ATP  (intracellular)
   Genes: MetaCyc_GCZN_8239_MONOMER

1040. MNXR62122_i, EC 2.7.1.16
   H(+) + L-xylulose 5-phosphate(2-) + ADP ⇌ L(or D)-ribulose + ATP  (intracellular)
   Genes: MetaCyc_GCZN_4376_MONOMER

1041. MNXR19366_i, EC 2.3.1.100
   CoA + O-palmitoyl-[myelin proteolipid] ⇌ MNXM19499_i + palmitoyl-CoA  (intracellular)
   Genes: MetaCyc_GCZN_214_MONOMER

1042. MNXR16748_i
   2 H(+) + 34α-deoxy-rifamycin W ⇌ proansamycin X  (intracellular)

1043. MNXR5448_i, EC 2.7.1.16
   H(+) + ADP + L-ribulose 5-phosphate(2-) ⇌ ATP + L-ribulose  (intracellular)

1044. MNXR5440_i, EC 5.3.1.4
   L-ribulose ⇌ L-arabinopyranose  (intracellular)
   Genes: MetaCyc_GCZN_4378_MONOMER or MetaCyc_GCZN_4519_MONOMER

1045. MNXR20792_i
   (S)-4,5-dihydroxypentane-2,3-dione ⇌ (2S,4S)-2-methyl-2,4-dihydroxydihydrofuran-3-one  (intracellular)

1046. MNXR20794_i
   H2O + (2S,4S)-2-methyl-2,4-dihydroxydihydrofuran-3-one ⇌ (2S,4S)-2-methyl-2,3,3,4-tetrahydroxytetrahydrofuran  (intracellular)

1047. AMINOPARATHION-PHOSPHATASE-RXN
   amino-parathion: C10H16NO3PS + H2O ⇌ H(+) + diethylthiophosphate + 4-aminophenol  (intracellular)
   Genes: MetaCyc_GCZN_4890_MONOMER

1048. MNXR24096_i, EC 1.14.13.105
   H(+) + 3-isopropenyl-6-oxoheptanoate ⇌ 7-hydroxy-4-isopropenyl-7-methyloxepan-2-one  (intracellular)

1049. MNXR48354_i, EC 5.4.99.12
   a tRNA pseudouridine38-40 ⇌ a tRNA uridine38-40  (intracellular)
   Genes: MetaCyc_GCZN_719_MONOMER or MetaCyc_GCZN_6271_MONOMER

1050. MNXR20666_i, EC 3.1.3.48
   H2O + a protein-L-tyrosine phosphate ⇌ a [protein]-L-tyrosine + phosphate  (intracellular)
   Genes: MetaCyc_GCZN_892_MONOMER or MetaCyc_GCZN_1173_MONOMER or MetaCyc_GCZN_8982_MONOMER

1051. MNXR24190_i, EC 6.5.1.-
   a 3' half-tRNA molecule with a hydroxyl on its 5' end ⇌ a ligated tRNA  (intracellular)
   Genes: MetaCyc_GCZN_6268_MONOMER

1052. MNXR62124_i
   (S)-4,5-dihydroxypentane-2,3-dione ⇌ (2R,4S)-2-methyl-2,4-dihydroxydihydrofuran-3-one  (intracellular)

1053. MNXR62125_i
   H2O + (2R,4S)-2-methyl-2,4-dihydroxydihydrofuran-3-one ⇌ (2R,4S)-2-methyltetrahydrofuran-2,3,3,4-tetrol  (intracellular)

1054. R03979, EC 3.1.8.1
   H2O + aryl dialkyl phosphate ⇌ phenol + dialkyl phosphate  (intracellular)
   Genes: MetaCyc_GCZN_4890_MONOMER
   KEGG R03979

1055. MNXR23433_i, EC 3.1.8.1
   H2O + parathion-methyl ⇌ 2 H(+) + dimethylthiophosphate + 4-nitrophenolate  (intracellular)
   Genes: MetaCyc_GCZN_4890_MONOMER

1056. MNXR62925_i
   2,6-dioxo-6-phenylhexa-3-enoate ⇌ 2,6-Dioxo-6-phenylhexa-3-enoate  (intracellular)

1057. MNXR32942_i, EC 5.3.1.5
   aldehydo-D-xylose ⇌ D-xylulose  (intracellular)
   Genes: MetaCyc_GCZN_470_MONOMER or MetaCyc_GCZN_3103_MONOMER or MetaCyc_GCZN_3960_MONOMER or MetaCyc_GCZN_5038_MONOMER or MetaCyc_GCZN_5039_MONOMER or MetaCyc_GCZN_5797_MONOMER or MetaCyc_GCZN_6717_MONOMER or MetaCyc_GCZN_6881_MONOMER or MetaCyc_GCZN_7191_MONOMER

1058. MNXR5372_i, EC 2.7.1.17
   H(+) + D-xylulose 5-phosphate(2-) + ADP ⇌ ATP + D-xylulose  (intracellular)
   Genes: MetaCyc_GCZN_748_MONOMER

1059. MNXR63868_i, EC 2.8.3.-
   4-(trimethylammonio)butanoate + L-carnitinyl-CoA ⇌ (R)-carnitine + gamma-butyrobetainyl-CoA  (intracellular)
   Genes: MetaCyc_GCZN_2476_MONOMER or MetaCyc_GCZN_3543_MONOMER or MetaCyc_GCZN_3817_MONOMER or MetaCyc_GCZN_4821_MONOMER or MetaCyc_GCZN_7077_MONOMER or MetaCyc_GCZN_7133_MONOMER or MetaCyc_GCZN_7146_MONOMER or MetaCyc_GCZN_7215_MONOMER or MetaCyc_GCZN_7787_MONOMER

1060. L-carnitine hydro-lyase [4-(trimethylammonio)but-2-enoate-forming], EC 4.2.1.89
   (R)-carnitine ⇌ (E)-4-(trimethylammonio)but-2-enoate + H2O  (intracellular)
   Genes: MetaCyc_GCZN_2476_MONOMER or MetaCyc_GCZN_3543_MONOMER or MetaCyc_GCZN_3817_MONOMER or MetaCyc_GCZN_4821_MONOMER or MetaCyc_GCZN_7077_MONOMER or MetaCyc_GCZN_7133_MONOMER or MetaCyc_GCZN_7146_MONOMER or MetaCyc_GCZN_7215_MONOMER or MetaCyc_GCZN_7787_MONOMER
   KEGG R01925

1061. MNXR22400_i
   cyclic- 3,4-O-oxalyl-L-threonate ⇌ cyclic-2,3-O-oxalyl-L-threonate  (intracellular)

1062. MNXR22398_i
   2,3-diketogulonate ⇌ 2-carboxy-L-xylonolactone  (intracellular)

1063. MNXR22399_i
   H2O + 2-carboxy-L-xylonolactone ⇌ H(+) + 2-carboxy-L-threo-pentonate  (intracellular)

1064. MNXR61714_i, EC 3.2.1.55
   H2O + a (1->5)-α-L-arabinan oligosaccharide ⇌ beta-L-arabinofuranose  (intracellular)
   Genes: MetaCyc_GCZN_1714_MONOMER or MetaCyc_GCZN_2902_MONOMER or MetaCyc_GCZN_3060_MONOMER or MetaCyc_GCZN_3282_MONOMER or MetaCyc_GCZN_3287_MONOMER or MetaCyc_GCZN_3519_MONOMER or MetaCyc_GCZN_3520_MONOMER or MetaCyc_GCZN_3974_MONOMER or MetaCyc_GCZN_4375_MONOMER or MetaCyc_GCZN_4786_MONOMER or MetaCyc_GCZN_7384_MONOMER or MetaCyc_GCZN_7423_MONOMER or MetaCyc_GCZN_7759_MONOMER or MetaCyc_GCZN_7764_MONOMER

1065. MNXR20028_i, EC 4.2.99.18
   a 3'-terminal unsaturated sugar + a 5'-phosphopolynucleotide ⇌ a DNA containing abasic site  (intracellular)
   Genes: MetaCyc_GCZN_8757_MONOMER

1066. MNXR62102_i, EC 2.5.1.17
   ATP + cob(I)yrinate a,c-diamide ⇌ adenosylcob(III)yrinate a,c-diamide + triphosphate(4-)  (intracellular)
   Genes: MetaCyc_GCZN_6994_MONOMER

1067. MNXR63914_i, EC 3.2.1.-
   alpha-lactose ⇌ beta-(1->6)-galactobiose  (intracellular)
   Genes: MetaCyc_GCZN_3122_MONOMER or MetaCyc_GCZN_4362_MONOMER or MetaCyc_GCZN_4414_MONOMER or MetaCyc_GCZN_4510_MONOMER or MetaCyc_GCZN_4570_MONOMER or MetaCyc_GCZN_5674_MONOMER or MetaCyc_GCZN_7316_MONOMER or MetaCyc_GCZN_7422_MONOMER or MetaCyc_GCZN_7762_MONOMER

1068. MNXR34830_i
   H(+) + ADP + sphingosine-1-phosphate ⇌ sphingosine(1+) + ATP  (intracellular)
   Genes: MetaCyc_GCZN_4849_MONOMER

1069. MNXR62415_i, EC 3.2.1.52
   H2O + an N-acetyl-D-galactosalaminyl-[glycoprotein] ⇌ Polysaccharide + N-acetyl-beta-D-galactosamine  (intracellular)
   Genes: MetaCyc_GCZN_3304_MONOMER or MetaCyc_GCZN_4341_MONOMER or MetaCyc_GCZN_5035_MONOMER or MetaCyc_GCZN_6023_MONOMER or MetaCyc_GCZN_6618_MONOMER or MetaCyc_GCZN_8192_MONOMER or MetaCyc_GCZN_8735_MONOMER

1070. 4-hydroxy-3-methoxycinnamoyl-sugar hydrolase, EC 3.1.1.73
   2 H(+) + Polysaccharide + ferulate ⇌ feruloyl-polysaccharide + H2O  (intracellular)
   Genes: MetaCyc_GCZN_3981_MONOMER or MetaCyc_GCZN_4620_MONOMER or MetaCyc_GCZN_5900_MONOMER
   KEGG R07292

1071. MNXR19655_i, EC 3.1.22.4
   DNA combined with exogenous DNA to form a recombinational junction ⇌ resolution of recombinational junction formation of two intact strands  (intracellular)
   Genes: MetaCyc_GCZN_2710_MONOMER or MetaCyc_GCZN_5268_MONOMER

1072. D-glycero-beta-D-manno-heptose-7-phosphate aldose-ketose-isomerase, EC 5.3.1.28
   sedoheptulose 7-phosphate(2-) ⇌ D-glycero-D-manno-heptose 7-phosphate  (intracellular)
   Genes: MetaCyc_GCZN_3779_MONOMER or MetaCyc_GCZN_3781_MONOMER or MetaCyc_GCZN_4250_MONOMER
   KEGG R09768

1073. MNXR58824_i, EC 2.7.1.167
   H(+) + D-glycero-beta-D-manno-heptose 1,7-bisphosphate + ADP ⇌ D-glycero-D-manno-heptose 7-phosphate + ATP  (intracellular)
   Genes: MetaCyc_GCZN_4249_MONOMER

1074. MNXR11325_i, EC 2.7.8.26
   H(+) + GMP(3-) + adenosylcobalamin 5'-phosphate ⇌ adenosylcobinamide-GDP + alpha-ribazole 5'-phosphate(2-)  (intracellular)
   Genes: MetaCyc_GCZN_6989_MONOMER

1075. MNXR9565_i, EC 1.14.11.34
   H(+) + H2O + guanidine + (S)-1-pyrroline-5-carboxylate ⇌ H(+) + N(omega)-hydroxyarginine  (intracellular)

1076. MNXR63918_i, EC 3.1.2.-
   H2O + 3-trans,5-cis-tetradecadienoyl-CoA ⇌ H(+) + CoA + 3-trans,5-cis-tetradecadienoate  (intracellular)
   Genes: MetaCyc_GCZN_2467_MONOMER or MetaCyc_GCZN_3811_MONOMER or MetaCyc_GCZN_3826_MONOMER

1077. MNXR63871_i
   ADP + single-stranded DNA + phosphate ⇌ a supercoiled duplex DNA + ATP  (intracellular)
   Genes: MetaCyc_GCZN_807_MONOMER or MetaCyc_GCZN_1137_MONOMER or MetaCyc_GCZN_1138_MONOMER or MetaCyc_GCZN_1240_MONOMER or MetaCyc_GCZN_1761_MONOMER or MetaCyc_GCZN_1795_MONOMER or MetaCyc_GCZN_2334_MONOMER or MetaCyc_GCZN_2812_MONOMER or MetaCyc_GCZN_2998_MONOMER or MetaCyc_GCZN_3514_MONOMER or MetaCyc_GCZN_4169_MONOMER or MetaCyc_GCZN_6038_MONOMER or MetaCyc_GCZN_6639_MONOMER or MetaCyc_GCZN_7657_MONOMER or MetaCyc_GCZN_8907_MONOMER or MetaCyc_GCZN_9230_MONOMER

1078. MNXR19648_i, EC 3.1.21.2
   an AP(apurinic or apyrimidinic) site created by glycosylic bond cleavage ⇌ AP site removed from DNA  (intracellular)
   Genes: MetaCyc_GCZN_9218_MONOMER

1079. cis-stilbene-oxide hydrolase, EC 3.3.2.9
   H2O + cis-stilbene oxide ⇌ (R,R)-hydrobenzoin  (intracellular)
   Genes: MetaCyc_GCZN_1356_MONOMER or MetaCyc_GCZN_2256_MONOMER or MetaCyc_GCZN_3170_MONOMER or MetaCyc_GCZN_4312_MONOMER or MetaCyc_GCZN_6161_MONOMER or MetaCyc_GCZN_6793_MONOMER or MetaCyc_GCZN_7738_MONOMER
   KEGG R07627

1080. RXN-14006
   S-methyl-5-thio-D-ribulose 1-phosphate(2-) ⇌ 1-methylthio-xylulose 5-phosphate: C6H11O7PS  (intracellular)

1081. MNXR61609_i, EC 2.7.1.156
   H(+) + a purine diphosphate + adenosylcobinamide phosphate(1-) ⇌ a purine triphosphate + adenosylcobinamide  (intracellular)
   Genes: MetaCyc_GCZN_6987_MONOMER

1082. MNXR61842_i, EC 6.3.1.10
   H(+) + adenosylcobinamide + ADP + phosphate ⇌ 1-amino-propan-2-ol + ATP + adenosylcobyrate  (intracellular)
   Genes: MetaCyc_GCZN_1169_MONOMER or MetaCyc_GCZN_6986_MONOMER

1083. MNXR19782_i, EC 3.2.1.61
   nigerans ⇌ 4-α-D-nigerosylglucose + nigerose  (intracellular)
   Genes: MetaCyc_GCZN_6854_MONOMER or MetaCyc_GCZN_6855_MONOMER

1084. MNXR22239_i
   an interphotoreceptor retinoid-binding protein + 11-cis-retinal ⇌ an 11-cis-retinal-[interphotoreceptor retinoid-binding protein]  (intracellular)
   Genes: MetaCyc_GCZN_164_MONOMER

1085. ATP:D-hexose 6-phosphotransferase, EC 2.7.1.1
   H(+) + D-hexose 6-phosphate + ADP ⇌ D-hexose + ATP  (intracellular)
   Genes: MetaCyc_GCZN_2448_MONOMER or MetaCyc_GCZN_3408_MONOMER or MetaCyc_GCZN_3955_MONOMER or MetaCyc_GCZN_6982_MONOMER
   KEGG R02848

1086. MNXR9339_i, EC 3.1.3.73
   H2O + adenosylcobalamin 5'-phosphate ⇌ adenosylcobalamin + phosphate  (intracellular)

1087. MNXR62606_i, EC 3.1.1.29
   H2O + Asn-tRNA(Asn) ⇌ 2 H(+) + L-asparagine zwitterion + tRNA(Asn)  (intracellular)
   Genes: MetaCyc_GCZN_8167_MONOMER

1088. MNXR61929_i, EC 4.1.99.3
   cyclobutadipyrimidine ⇌ DNA-Adjacent-Pyrimidines  (intracellular)
   Genes: MetaCyc_GCZN_8352_MONOMER

1089. MNXR20547_i, EC 1.5.99.11
   5-methyl-5,6,7,8-tetrahydromethanopterin + an oxidized factor F420 ⇌ a reduced cofactor F420 + 5,10-methylenetetrahydromethanopterin(3-)  (intracellular)
   Genes: MetaCyc_GCZN_951_MONOMER or MetaCyc_GCZN_2496_MONOMER or MetaCyc_GCZN_3422_MONOMER or MetaCyc_GCZN_4607_MONOMER or MetaCyc_GCZN_5178_MONOMER or MetaCyc_GCZN_5825_MONOMER or MetaCyc_GCZN_6398_MONOMER or MetaCyc_GCZN_6589_MONOMER or MetaCyc_GCZN_7144_MONOMER or MetaCyc_GCZN_7275_MONOMER or MetaCyc_GCZN_7886_MONOMER or MetaCyc_GCZN_8146_MONOMER or MetaCyc_GCZN_8163_MONOMER or MetaCyc_GCZN_9177_MONOMER or MetaCyc_GCZN_9178_MONOMER

1090. MNXR19297_i, EC 1.5.99.9
   H(+) + an oxidized factor F420 + 5,10-methylenetetrahydromethanopterin(3-) ⇌ a reduced cofactor F420 + 5,10-(methanylylidene)tetrahydromethanopterin(2-)  (intracellular)

1091. MNXR61873_i, EC 3.1.1.29
   H2O + N-substituted aminoacyl-tRNA ⇌ an N-substituted amino acid + polynucleotide  (intracellular)
   Genes: MetaCyc_GCZN_8167_MONOMER

1092. MNXR20621_i, EC 1.11.1.7
   2 H2O + 2 a phenoxyl radical of a phenolic donor ⇌ a phenolic donor + hydrogen peroxide  (intracellular)
   Genes: MetaCyc_GCZN_4085_MONOMER or MetaCyc_GCZN_5607_MONOMER or MetaCyc_GCZN_6981_MONOMER

1093. MNXR21218_i, EC 1.11.2.-
   H2O + phenoxy radical VI ⇌ 2 H(+) + phenoxy radical VII + hydrogen peroxide  (intracellular)
   Genes: MetaCyc_GCZN_4085_MONOMER or MetaCyc_GCZN_5607_MONOMER or MetaCyc_GCZN_6981_MONOMER

1094. MNXR61838_i, EC 5.99.1.3
   ATP + double-stranded DNA ⇌ a negatively supercoiled DNA + ADP + phosphate  (intracellular)
   Genes: MetaCyc_GCZN_6_MONOMER or MetaCyc_GCZN_7_MONOMER or MetaCyc_GCZN_1305_MONOMER or MetaCyc_GCZN_1306_MONOMER

1095. MNXR20040_i, EC 5.99.1.2
   a negatively supercoiled DNA ⇌ a relaxed DNA  (intracellular)
   Genes: MetaCyc_GCZN_4268_MONOMER or MetaCyc_GCZN_8721_MONOMER

1096. MNXR20037_i, EC 5.3.3.14
   a cis-Δ3-decenoyl-[acp] ⇌ a trans-Δ2-decenoyl-[acp]  (intracellular)

1097. MNXR21219_i, EC 1.11.2.-
   H2O + phenoxy radical VI ⇌ phenoxy radical VIII + hydrogen peroxide  (intracellular)
   Genes: MetaCyc_GCZN_4085_MONOMER or MetaCyc_GCZN_5607_MONOMER or MetaCyc_GCZN_6981_MONOMER

1098. MNXR24206_i, EC 2.7.7.-
   an insertion sequence element IS30 ⇌ an insertion sequence IS30 with integrated transposon  (intracellular)
   Genes: MetaCyc_GCZN_76_MONOMER or MetaCyc_GCZN_109_MONOMER or MetaCyc_GCZN_337_MONOMER or MetaCyc_GCZN_1071_MONOMER or MetaCyc_GCZN_1490_MONOMER or MetaCyc_GCZN_1767_MONOMER or MetaCyc_GCZN_1931_MONOMER or MetaCyc_GCZN_3204_MONOMER or MetaCyc_GCZN_3684_MONOMER or MetaCyc_GCZN_3685_MONOMER or MetaCyc_GCZN_3686_MONOMER or MetaCyc_GCZN_4713_MONOMER or MetaCyc_GCZN_4760_MONOMER or MetaCyc_GCZN_5023_MONOMER or MetaCyc_GCZN_5209_MONOMER or MetaCyc_GCZN_5484_MONOMER or MetaCyc_GCZN_5593_MONOMER or MetaCyc_GCZN_5643_MONOMER or MetaCyc_GCZN_5646_MONOMER or MetaCyc_GCZN_5741_MONOMER or MetaCyc_GCZN_5761_MONOMER or MetaCyc_GCZN_5762_MONOMER or MetaCyc_GCZN_6061_MONOMER or MetaCyc_GCZN_6332_MONOMER or MetaCyc_GCZN_6533_MONOMER or MetaCyc_GCZN_6846_MONOMER or MetaCyc_GCZN_7017_MONOMER or MetaCyc_GCZN_7591_MONOMER or MetaCyc_GCZN_7592_MONOMER or MetaCyc_GCZN_7668_MONOMER or MetaCyc_GCZN_7776_MONOMER or MetaCyc_GCZN_8246_MONOMER or MetaCyc_GCZN_8843_MONOMER or MetaCyc_GCZN_8972_MONOMER

1099. MNXR20822_i, EC 2.3.1.-
   a (R)-3-hydroxycerotoyl-[acp] ⇌ a trans-hexacos-2-enoyl-[acp] + H2O  (intracellular)

1100. MNXR20312_i
   a protein with oxidized disulfide bonds ⇌ a protein with reduced sulfide groups  (intracellular)
   Genes: MetaCyc_GCZN_6757_MONOMER

1101. MNXR20571_i, EC 5.1.3.8
   an N-acyl-D-mannosamine ⇌ an N-acyl-D-glucosamine  (intracellular)
   Genes: MetaCyc_GCZN_3721_MONOMER or MetaCyc_GCZN_5155_MONOMER

1102. MNXR4586_i, EC 2.7.1.16, 2.7.1.47
   H(+) + D-ribulose 5-phosphate(2-) + ADP ⇌ ATP + D-ribulose  (intracellular)

1103. MNXR62226_i, EC 4.1.2.25
   glycolaldehyde + 2-amino-6-(hydroxymethyl)-7,8-dihydropteridin-4-ol ⇌ 7,8-dihydromonapterin  (intracellular)
   Genes: MetaCyc_GCZN_8671_MONOMER

1104. MNXR61477_i, EC 3.8.1.10, 3.8.1.2
   H2O + an (S)-2-haloacid ⇌ (R)-2-hydroxyacid + halide  (intracellular)
   Genes: MetaCyc_GCZN_222_MONOMER or MetaCyc_GCZN_449_MONOMER or MetaCyc_GCZN_2085_MONOMER or MetaCyc_GCZN_5576_MONOMER or MetaCyc_GCZN_6736_MONOMER

1105. ATP:1,6-anhydro-N-acetylmuramate 6-phosphotransferase, EC 2.7.1.170
   H2O + 1,6-anhydro-N-acetyl-beta-muramate + ATP ⇌ H(+) + N-acetyl-beta-muramate 6-phosphate + ADP  (intracellular)
   Genes: MetaCyc_GCZN_1912_MONOMER
   KEGG R09640

1106. MNXR24218_i, EC 5.4.3.-
   L-lysinium(1+) ⇌ (R)-β-lysine  (intracellular)
   Genes: MetaCyc_GCZN_4704_MONOMER

1107. MNXR24139_i, EC 3.2.2.23
   an AP(apurinic or apyrimidinic) site created by glycosylic bond cleavage ⇌ a damaged DNA (purine or pyrimidine)  (intracellular)
   Genes: MetaCyc_GCZN_132_MONOMER or MetaCyc_GCZN_1806_MONOMER or MetaCyc_GCZN_6955_MONOMER

1108. MNXR56429_i, EC 3.1.3.3
   H(+) + serine zwitterion + phosphate ⇌ H(+) + O-phosphonatooxyserine(2-) + H2O  (intracellular)
   Genes: MetaCyc_GCZN_479_MONOMER or MetaCyc_GCZN_7662_MONOMER

1109. MNXR36879_i, EC 3.2.1.132
   chitosan ⇌ a chitosan fragment  (intracellular)
   Genes: MetaCyc_GCZN_6933_MONOMER

1110. D-5-monosubstituted-hydantoin racemase, EC 5.1.99.5
   a D-5-monosubstituted hydantoin ⇌ an L-5-monosubstituted hydantoin  (intracellular)
   Genes: MetaCyc_GCZN_5969_MONOMER
   KEGG R09704

1111. MNXR24217_i, EC 3.2.1.-
   a peptidoglycan polymer ⇌ a peptidoglycan polymer with GlcNAc end + a peptidoglycan polymer with 1,6-anhydromuropeptide end  (intracellular)
   Genes: MetaCyc_GCZN_2480_MONOMER or MetaCyc_GCZN_8129_MONOMER

1112. MNXR63743_i
   L-5-benzyl-hydantoin ⇌ D-5-benzyl-hydantoin  (intracellular)
   Genes: MetaCyc_GCZN_5969_MONOMER

1113. MNXR62222_i
   H(+) + Cob(II)alamin + N-acetyl-phophinothricin tripeptide ⇌ N-acetyl-demethylphophinothricin tripeptide + methylcobalamin  (intracellular)

1114. MNXR21052_i
   H2O + 1-carboxylatovinyl carboxylatophosphonate(3-) ⇌ 2-phosphono-formylglycerate  (intracellular)

1115. MNXR61700_i, EC 3.2.1.18
   H2O + a sialyloligosaccharide ⇌ an oligosaccharide + N-acetylneuraminate  (intracellular)
   Genes: MetaCyc_GCZN_4137_MONOMER or MetaCyc_GCZN_6926_MONOMER

1116. MNXR61709_i, EC 3.2.1.44
   an oligosaccharide + a fucose + a fucose sulfate ⇌ a fucoidan + H2O  (intracellular)
   Genes: MetaCyc_GCZN_1540_MONOMER or MetaCyc_GCZN_3085_MONOMER or MetaCyc_GCZN_3281_MONOMER or MetaCyc_GCZN_5196_MONOMER or MetaCyc_GCZN_8585_MONOMER

1117. MNXR24194_i, EC 5.99.1.-
   a DNA segment ⇌ a DNA segment in reverse orientation  (intracellular)
   Genes: MetaCyc_GCZN_358_MONOMER or MetaCyc_GCZN_1975_MONOMER or MetaCyc_GCZN_2120_MONOMER or MetaCyc_GCZN_4656_MONOMER or MetaCyc_GCZN_5781_MONOMER or MetaCyc_GCZN_5962_MONOMER

1118. MNXR9199_i, EC 5.4.99.22
   a pseudouridine2605 in 23S rRNA ⇌ a 23S rRNA uridine2605  (intracellular)
   Genes: MetaCyc_GCZN_2965_MONOMER or MetaCyc_GCZN_5957_MONOMER

1119. MNXR24435_i, EC 3.1.3.12
   trehalose-cis-keto-mono-mycolate + phosphate ⇌ 6-O-cis-keto-mycolyl-trehalose-6-phosphate + H2O  (intracellular)
   Genes: MetaCyc_GCZN_8598_MONOMER

1120. beta-Lactamhydrolase, EC 3.5.2.6
   beta-lactam + H2O ⇌ a substituted β-amino acid  (intracellular)
   Genes: MetaCyc_GCZN_3453_MONOMER or MetaCyc_GCZN_7639_MONOMER
   KEGG R03743

1121. MNXR9193_i, EC 5.4.99.28
   a tRNA pseudouridine32 ⇌ a tRNA uridine32  (intracellular)
   Genes: MetaCyc_GCZN_2965_MONOMER

1122. MNXR24432_i, EC 3.1.3.12
   alpha,alpha'-trehalose 6-mycolate + phosphate ⇌ 6-O-mycolyl-trehalose-6-phosphate + H2O  (intracellular)
   Genes: MetaCyc_GCZN_8598_MONOMER

1123. MNXR9197_i, EC 5.4.99.20
   a 23S rRNA pseudouridine2457 ⇌ a 23S rRNA uridine2457  (intracellular)
   Genes: MetaCyc_GCZN_2965_MONOMER

1124. MNXR21745_i, EC 5.4.99.24
   a 23S rRNA pseudouridine955/2504/2580 ⇌ a 23S rRNA uridine955/2504/2580  (intracellular)
   Genes: MetaCyc_GCZN_2965_MONOMER

1125. MNXR9198_i, EC 5.4.99.21
   a 23S rRNA pseudouridine2604 ⇌ a uridine2604 in 23S rRNA  (intracellular)
   Genes: MetaCyc_GCZN_2965_MONOMER

1126. MNXR24436_i, EC 3.1.3.12
   trehalose-trans-keto-mono-mycolate + phosphate ⇌ 6-O-trans-keto-mycolyl-trehalose-6-phosphate + H2O  (intracellular)
   Genes: MetaCyc_GCZN_8598_MONOMER

1127. MNXR21744_i, EC 5.4.99.23
   a 23S rRNA pseudouridine1911/1915/1917 ⇌ a 23S rRNA uridine1911/1915/1917  (intracellular)
   Genes: MetaCyc_GCZN_2965_MONOMER

1128. MNXR49336_i, EC 5.2.1.8
   peptidylproline (ω = 180) ⇌ peptidylproline (ω = 0)  (intracellular)
   Genes: MetaCyc_GCZN_35_MONOMER or MetaCyc_GCZN_61_MONOMER or MetaCyc_GCZN_1588_MONOMER or MetaCyc_GCZN_2038_MONOMER or MetaCyc_GCZN_2813_MONOMER or MetaCyc_GCZN_5251_MONOMER or MetaCyc_GCZN_5943_MONOMER

1129. MNXR24433_i, EC 3.1.3.12
   trehalose-cis-methoxy-mono-mycolate + phosphate ⇌ 6-O-cis-methoxy-mycolyl-trehalose-6-phosphate + H2O  (intracellular)
   Genes: MetaCyc_GCZN_8598_MONOMER

1130. MNXR20475_i, EC 2.7.1.95
   H(+) + a kanamycin-3-phosphate + ADP ⇌ kanamycins + ATP  (intracellular)
   Genes: MetaCyc_GCZN_92_MONOMER or MetaCyc_GCZN_6400_MONOMER or MetaCyc_GCZN_6919_MONOMER or MetaCyc_GCZN_7112_MONOMER or MetaCyc_GCZN_7573_MONOMER or MetaCyc_GCZN_8069_MONOMER

1131. MNXR24434_i, EC 3.1.3.12
   trehalose-trans-methoxy-mono-mycolate + phosphate ⇌ 6-O-trans-methoxy-mycolyl-trehalose-6-phosphate + H2O  (intracellular)
   Genes: MetaCyc_GCZN_8598_MONOMER

1132. MNXR24324_i, EC 3.1.13.1
   AMP + RNase II substrate with no poly-A tail ⇌ RNase II poly-A substrate mRNA  (intracellular)
   Genes: MetaCyc_GCZN_1479_MONOMER or MetaCyc_GCZN_4265_MONOMER or MetaCyc_GCZN_6650_MONOMER

1133. MNXR61981_i, EC 4.2.2.1
   hyaluronate ⇌ 4-deoxy-beta-D-gluc-4-enuronosyl-(1->3)-N-acetyl-D-galactosamine  (intracellular)
   Genes: MetaCyc_GCZN_5921_MONOMER

1134. MNXR24216_i, EC 3.2.2.20
   3-methyladenine + a DNA containing a purinic site ⇌ a DNA with alkylated adenine + H2O  (intracellular)
   Genes: MetaCyc_GCZN_1065_MONOMER

1135. MNXR61684_i, EC 3.2.1.127
   alpha-L-fucopyranose + fragments of immunoglobuline G glycopeptide ⇌ an immunoglobulin G glycopeptide + H2O  (intracellular)
   Genes: MetaCyc_GCZN_1540_MONOMER or MetaCyc_GCZN_3085_MONOMER or MetaCyc_GCZN_3281_MONOMER or MetaCyc_GCZN_5196_MONOMER or MetaCyc_GCZN_8585_MONOMER

1136. MNXR24544_i, EC 2.3.1.-
   a (R)-3-hydroxylignoceroyl-[acp] ⇌ a trans-tetracos-2-enoyl-[acp] + H2O  (intracellular)

1137. MNXR24494_i, EC 2.3.1.-
   a (R)-3-hydroxyarachidoyl-[acp] ⇌ a trans-eicos-2-enoyl-[acp] + H2O  (intracellular)

1138. MNXR49579_i, EC 3.2.1.-
   H2O + xyloglucan ⇌ a xyloglucan cellotetraose  (intracellular)
   Genes: MetaCyc_GCZN_5147_MONOMER

1139. MNXR49556_i
   an epoxyqueuosine34 in tRNA ⇌ queuosine at position 34 of a tRNA  (intracellular)

1140. RXN-14026
   CMP + H2O ⇌ cytidine + phosphate  (intracellular)

1141. Nucleotide phosphohydrolase, EC 3.1.3.31
   H2O + a nucleotide ⇌ ribonucleoside + phosphate  (intracellular)
   Genes: MetaCyc_GCZN_9117_MONOMER
   KEGG R01572

1142. MNXR23796_i
   CoA + ATP + (3R)-3-isopropenyl-6-oxoheptanoate ⇌ (3R)-3-isopropenyl-6-oxoheptanoyl-CoA + ADP + phosphate  (intracellular)

1143. MNXR23805_i
   CoA + ATP + (3S)-3-isopropenyl-6-oxoheptanoate ⇌ (3S)-3-isopropenyl-6-oxoheptanoyl-CoA + ADP + phosphate  (intracellular)

1144. BIOMASS_REACTION
   glycine + L-tyrosine zwitterion + L-aspartate(1-) + L-lysinium(1+) + L-threonine zwitterion + L-isoleucine zwitterion + L-leucine zwitterion + L-valine zwitterion + L-argininium(1+) + L-asparagine zwitterion + glutamate(1-) + L-glutamine zwitterion + L-proline + L-histidine zwitterion + L-alanine zwitterion + L-serine + L-cysteine zwitterion + L-methionine zwitterion + L-phenylalanine + L-tryptophan zwitterion + AMP + GMP(3-) + CMP + UMP(2-) + dAMP + dGMP(2-) + dCMP(2-) + dTMP + glycogen + ATP → ADP + phosphate + biomass  (biomass)

1145. ATP:protein phosphotransferase, EC 2.7.1.13, 2.7.11.1, 2.7.11.10, 2.7.11.11, 2.7.11.12, 2.7.11.13, 2.7.11.17, 2.7.11.21, 2.7.11.22, 2.7.11.24, 2.7.11.25, 2.7.11.30, 2.7.11.8, 2.7.11.9, 2.7.12.1, 2.7.12.2
   ATP + protein polypeptide chain ⇌ a phosphoprotein + ADP  (intracellular)
   Genes: MetaCyc_GCZN_352_MONOMER or MetaCyc_GCZN_51_MONOMER or MetaCyc_GCZN_52_MONOMER or MetaCyc_GCZN_341_MONOMER or MetaCyc_GCZN_800_MONOMER or MetaCyc_GCZN_801_MONOMER or MetaCyc_GCZN_920_MONOMER or MetaCyc_GCZN_2316_MONOMER or MetaCyc_GCZN_2369_MONOMER or MetaCyc_GCZN_2649_MONOMER or MetaCyc_GCZN_3141_MONOMER or MetaCyc_GCZN_3189_MONOMER or MetaCyc_GCZN_3191_MONOMER or MetaCyc_GCZN_3192_MONOMER or MetaCyc_GCZN_4221_MONOMER or MetaCyc_GCZN_5586_MONOMER or MetaCyc_GCZN_5804_MONOMER or MetaCyc_GCZN_5887_MONOMER or MetaCyc_GCZN_6249_MONOMER or MetaCyc_GCZN_7521_MONOMER or MetaCyc_GCZN_8093_MONOMER or MetaCyc_GCZN_8190_MONOMER or MetaCyc_GCZN_8226_MONOMER or MetaCyc_GCZN_8271_MONOMER or MetaCyc_GCZN_8481_MONOMER or MetaCyc_GCZN_8779_MONOMER or MetaCyc_GCZN_8867_MONOMER
   KEGG R00162

1146. Phosphoprotein phosphohydrolase, EC 3.1.3.16
   H2O + a phosphoprotein ⇌ protein polypeptide chain + phosphate  (intracellular)
   Genes: MetaCyc_GCZN_55_MONOMER or MetaCyc_GCZN_3712_MONOMER or MetaCyc_GCZN_8018_MONOMER or MetaCyc_GCZN_8869_MONOMER
   KEGG R00164

1147. MNXR19827_i, EC 3.4.11.-, 3.4.11.2, 3.4.21.-
   polypeptide ⇌ 2 polypeptide  (intracellular)
   Genes: MetaCyc_GCZN_134_MONOMER or MetaCyc_GCZN_265_MONOMER or MetaCyc_GCZN_1075_MONOMER or MetaCyc_GCZN_1543_MONOMER or MetaCyc_GCZN_5069_MONOMER or MetaCyc_GCZN_5108_MONOMER or MetaCyc_GCZN_5303_MONOMER or MetaCyc_GCZN_6370_MONOMER or MetaCyc_GCZN_7020_MONOMER or MetaCyc_GCZN_7485_MONOMER or MetaCyc_GCZN_8256_MONOMER or MetaCyc_GCZN_8496_MONOMER or MetaCyc_GCZN_8754_MONOMER or MetaCyc_GCZN_6758_MONOMER

1148. MNXR63593_i, EC 1.11.1.7
   hydrogen peroxide + 2 Betanidin ⇌ betanidin quinone + 2 H2O + Betanidin  (intracellular)
   Genes: MetaCyc_GCZN_4085_MONOMER or MetaCyc_GCZN_5607_MONOMER or MetaCyc_GCZN_6981_MONOMER

1149. MNXR22554_i, EC 3.5.3.1
   H(+) + urea + L-canaline ⇌ L-canavanine + H2O  (intracellular)
   Genes: MetaCyc_GCZN_1770_MONOMER

1150. MNXR22498_i, EC 3.2.1.15
   H2O + a homogalacturonan ⇌ a homogalacturonan  (intracellular)
   Genes: MetaCyc_GCZN_8011_MONOMER